Reactions with no subsystem in Komagataella phaffii GS115 (part 20 of 128)
Subsystem of pcSecPichia (edkerk/pcSecYeastSpecies), a genome-scale metabolic model of Komagataella phaffii GS115. It holds 18061 reactions and 849 genes.

3294. PAS chr4 0153 GPI G6 M9 cycle accumulation sec acc kar2p complex (PAS_chr4_0153_cycle_accumulation_sec_acc_Kar2p_complex)
   160 ATP + 160 H2O + PAS_chr4_0153_GPI_G6_M9_misf2 → 160 ADP + 160 Phosphate + 160 H+ + PAS_chr4_0153_GPI_G6_M9_misfolding_acc  (endoplasmic reticulum)

3295. PAS_chr3_1236_GPI_G6_Survaliancecplx formation of misfoled protein_Yos9p_Hrd3p_Hrd1p_Usa1p_Der1p (PAS_chr3_1236_ERADL_sec_Ubc6p_Ubc7p_Yos9p_Hrd1p_Hrd3p_Der1p_Usa1p_complex)
   PAS_chr3_1236_GPI_G6_misf_G4 → PAS_chr3_1236_GPI_G6_misf_G5  (endoplasmic reticulum)

3296. PAS chr3 1236 GPI G6 cycle accumulation (PAS_chr3_1236_cycle_accumulation)
   PAS_chr3_1236_GPI_G6_misf → PAS_chr3_1236_GPI_G6_misf2  (endoplasmic reticulum)

3297. PAS chr3 1236 GPI G6 cycle accumulation sec acc kar2p complex (PAS_chr3_1236_cycle_accumulation_sec_acc_Kar2p_complex)
   50 ATP + 50 H2O + PAS_chr3_1236_GPI_G6_misf2 → 50 ADP + 50 Phosphate + 50 H+ + PAS_chr3_1236_GPI_G6_misfolding_acc  (endoplasmic reticulum)

3298. PAS_chr3_1236_GPI_G6_COPII_GPI_ERGL1C_sec_Sec12p_Sar1p_Sec23p_Sec24p_Emp24p_Erp1p_Erp2p_Erv25p_Bos1p_Bet1p_complex Pre budding complex forming for GPI-anchored proteins (PAS_chr3_1236_COPII_GPI_ERGL1C_sec_Sec12p_Sar1p_Sec23p_Sec24p_Emp24p_Erp1p_Erp2p_Erv25p_Bos1p_Bet1p_complex)
   H2O + GTP + PAS_chr3_1236_GPI_G6 → Phosphate + H+ + GDP + PAS_chr3_1236_GPI_G6_GPI_G1_COP  (endoplasmic reticulum)

3299. PAS_chr3_1236_GPI_G6_COPII_GPI_ERGL1C_sec_Sec12p_Sar1p_Shl23p_Lst1p_Emp24p_Erp1p_Erp2p_Erv25p_Bos1p_Bet1p_complex Pre budding complex forming for GPI-anchored proteins (PAS_chr3_1236_COPII_GPI_ERGL1C_sec_Sec12p_Sar1p_Shl23p_Lst1p_Emp24p_Erp1p_Erp2p_Erv25p_Bos1p_Bet1p_complex)
   H2O + GTP + PAS_chr3_1236_GPI_G6 → Phosphate + H+ + GDP + PAS_chr3_1236_GPI_G6_GPI_G1_COP  (endoplasmic reticulum)

3300. PAS chr3 0467 GPI G6 M9 sec Ubc6p Ubc7p Hrd1p Hrd3p Der1p complex (PAS_chr3_0467_ERADM_sec_Ubc6p_Ubc7p_Hrd1p_Hrd3p_Der1p_complex)
   PAS_chr3_0467_GPI_G6_M9_misf_G4 → PAS_chr3_0467_GPI_G6_M9_misf_G5  (endoplasmic reticulum)

3301. PAS chr3 0467 GPI G6 M9 ERADM2 sec Ubc6p Ubc7p Doa10p complex (PAS_chr3_0467_ERADM2_sec_Ubc6p_Ubc7p_Doa10p_complex)
   PAS_chr3_0467_GPI_G6_M9_misf_G4 → PAS_chr3_0467_GPI_G6_M9_misf_G5  (endoplasmic reticulum)

3302. PAS chr3 0467 GPI G6 M9 cycle accumulation (PAS_chr3_0467_cycle_accumulation)
   PAS_chr3_0467_GPI_G6_M9_misf → PAS_chr3_0467_GPI_G6_M9_misf2  (endoplasmic reticulum)

3303. PAS chr3 0467 GPI G6 M9 cycle accumulation sec acc kar2p complex (PAS_chr3_0467_cycle_accumulation_sec_acc_Kar2p_complex)
   130 ATP + 130 H2O + PAS_chr3_0467_GPI_G6_M9_misf2 → 130 ADP + 130 Phosphate + 130 H+ + PAS_chr3_0467_GPI_G6_M9_misfolding_acc  (endoplasmic reticulum)

3304. PAS chr3 0369 GPI G6 sec Ubc6p Ubc7p Hrd1p Hrd3p Der1p complex (PAS_chr3_0369_ERADM_sec_Ubc6p_Ubc7p_Hrd1p_Hrd3p_Der1p_complex)
   PAS_chr3_0369_GPI_G6_misf_G4 → PAS_chr3_0369_GPI_G6_misf_G5  (endoplasmic reticulum)

3305. PAS chr3 0369 GPI G6 ERADM2 sec Ubc6p Ubc7p Doa10p complex (PAS_chr3_0369_ERADM2_sec_Ubc6p_Ubc7p_Doa10p_complex)
   PAS_chr3_0369_GPI_G6_misf_G4 → PAS_chr3_0369_GPI_G6_misf_G5  (endoplasmic reticulum)

3306. PAS chr3 0369 GPI G6 cycle accumulation (PAS_chr3_0369_cycle_accumulation)
   PAS_chr3_0369_GPI_G6_misf → PAS_chr3_0369_GPI_G6_misf2  (endoplasmic reticulum)

3307. PAS chr3 0369 GPI G6 cycle accumulation sec acc kar2p complex (PAS_chr3_0369_cycle_accumulation_sec_acc_Kar2p_complex)
   130 ATP + 130 H2O + PAS_chr3_0369_GPI_G6_misf2 → 130 ADP + 130 Phosphate + 130 H+ + PAS_chr3_0369_GPI_G6_misfolding_acc  (endoplasmic reticulum)

3308. PAS_chr3_0369_GPI_G6_COPII_GPI_ERGL1C_sec_Sec12p_Sar1p_Sec23p_Sec24p_Emp24p_Erp1p_Erp2p_Erv25p_Bos1p_Bet1p_complex Pre budding complex forming for GPI-anchored proteins (PAS_chr3_0369_COPII_GPI_ERGL1C_sec_Sec12p_Sar1p_Sec23p_Sec24p_Emp24p_Erp1p_Erp2p_Erv25p_Bos1p_Bet1p_complex)
   H2O + GTP + PAS_chr3_0369_GPI_G6 → Phosphate + H+ + GDP + PAS_chr3_0369_GPI_G6_GPI_G1_COP  (endoplasmic reticulum)

3309. PAS_chr3_0369_GPI_G6_COPII_GPI_ERGL1C_sec_Sec12p_Sar1p_Shl23p_Lst1p_Emp24p_Erp1p_Erp2p_Erv25p_Bos1p_Bet1p_complex Pre budding complex forming for GPI-anchored proteins (PAS_chr3_0369_COPII_GPI_ERGL1C_sec_Sec12p_Sar1p_Shl23p_Lst1p_Emp24p_Erp1p_Erp2p_Erv25p_Bos1p_Bet1p_complex)
   H2O + GTP + PAS_chr3_0369_GPI_G6 → Phosphate + H+ + GDP + PAS_chr3_0369_GPI_G6_GPI_G1_COP  (endoplasmic reticulum)

3310. PAS_chr3_0306_GPI_G6_Survaliancecplx formation of misfoled protein_Yos9p_Hrd3p_Hrd1p_Usa1p_Der1p (PAS_chr3_0306_ERADL_sec_Ubc6p_Ubc7p_Yos9p_Hrd1p_Hrd3p_Der1p_Usa1p_complex)
   PAS_chr3_0306_GPI_G6_misf_G4 → PAS_chr3_0306_GPI_G6_misf_G5  (endoplasmic reticulum)

3311. PAS chr3 0306 GPI G6 cycle accumulation (PAS_chr3_0306_cycle_accumulation)
   PAS_chr3_0306_GPI_G6_misf → PAS_chr3_0306_GPI_G6_misf2  (endoplasmic reticulum)

3312. PAS chr3 0306 GPI G6 cycle accumulation sec acc kar2p complex (PAS_chr3_0306_cycle_accumulation_sec_acc_Kar2p_complex)
   150 ATP + 150 H2O + PAS_chr3_0306_GPI_G6_misf2 → 150 ADP + 150 Phosphate + 150 H+ + PAS_chr3_0306_GPI_G6_misfolding_acc  (endoplasmic reticulum)

3313. PAS_chr3_0306_GPI_G6_COPII_GPI_ERGL1C_sec_Sec12p_Sar1p_Sec23p_Sec24p_Emp24p_Erp1p_Erp2p_Erv25p_Bos1p_Bet1p_complex Pre budding complex forming for GPI-anchored proteins (PAS_chr3_0306_COPII_GPI_ERGL1C_sec_Sec12p_Sar1p_Sec23p_Sec24p_Emp24p_Erp1p_Erp2p_Erv25p_Bos1p_Bet1p_complex)
   H2O + GTP + PAS_chr3_0306_GPI_G6 → Phosphate + H+ + GDP + PAS_chr3_0306_GPI_G6_GPI_G1_COP  (endoplasmic reticulum)

3314. PAS_chr3_0306_GPI_G6_COPII_GPI_ERGL1C_sec_Sec12p_Sar1p_Shl23p_Lst1p_Emp24p_Erp1p_Erp2p_Erv25p_Bos1p_Bet1p_complex Pre budding complex forming for GPI-anchored proteins (PAS_chr3_0306_COPII_GPI_ERGL1C_sec_Sec12p_Sar1p_Shl23p_Lst1p_Emp24p_Erp1p_Erp2p_Erv25p_Bos1p_Bet1p_complex)
   H2O + GTP + PAS_chr3_0306_GPI_G6 → Phosphate + H+ + GDP + PAS_chr3_0306_GPI_G6_GPI_G1_COP  (endoplasmic reticulum)

3315. PAS_chr3_0291_GPI_G6_Survaliancecplx formation of misfoled protein_Yos9p_Hrd3p_Hrd1p_Usa1p_Der1p (PAS_chr3_0291_ERADL_sec_Ubc6p_Ubc7p_Yos9p_Hrd1p_Hrd3p_Der1p_Usa1p_complex)
   PAS_chr3_0291_GPI_G6_misf_G4 → PAS_chr3_0291_GPI_G6_misf_G5  (endoplasmic reticulum)

3316. PAS chr3 0291 GPI G6 cycle accumulation (PAS_chr3_0291_cycle_accumulation)
   PAS_chr3_0291_GPI_G6_misf → PAS_chr3_0291_GPI_G6_misf2  (endoplasmic reticulum)

3317. PAS chr3 0291 GPI G6 cycle accumulation sec acc kar2p complex (PAS_chr3_0291_cycle_accumulation_sec_acc_Kar2p_complex)
   90 ATP + 90 H2O + PAS_chr3_0291_GPI_G6_misf2 → 90 ADP + 90 Phosphate + 90 H+ + PAS_chr3_0291_GPI_G6_misfolding_acc  (endoplasmic reticulum)

3318. PAS_chr3_0291_GPI_G6_COPII_GPI_ERGL1C_sec_Sec12p_Sar1p_Sec23p_Sec24p_Emp24p_Erp1p_Erp2p_Erv25p_Bos1p_Bet1p_complex Pre budding complex forming for GPI-anchored proteins (PAS_chr3_0291_COPII_GPI_ERGL1C_sec_Sec12p_Sar1p_Sec23p_Sec24p_Emp24p_Erp1p_Erp2p_Erv25p_Bos1p_Bet1p_complex)
   H2O + GTP + PAS_chr3_0291_GPI_G6 → Phosphate + H+ + GDP + PAS_chr3_0291_GPI_G6_GPI_G1_COP  (endoplasmic reticulum)

3319. PAS_chr3_0291_GPI_G6_COPII_GPI_ERGL1C_sec_Sec12p_Sar1p_Shl23p_Lst1p_Emp24p_Erp1p_Erp2p_Erv25p_Bos1p_Bet1p_complex Pre budding complex forming for GPI-anchored proteins (PAS_chr3_0291_COPII_GPI_ERGL1C_sec_Sec12p_Sar1p_Shl23p_Lst1p_Emp24p_Erp1p_Erp2p_Erv25p_Bos1p_Bet1p_complex)
   H2O + GTP + PAS_chr3_0291_GPI_G6 → Phosphate + H+ + GDP + PAS_chr3_0291_GPI_G6_GPI_G1_COP  (endoplasmic reticulum)

3320. PAS chr2-2 0346 GPI G6 sec Ubc6p Ubc7p Hrd1p Hrd3p Der1p complex (PAS_chr2-2_0346_ERADM_sec_Ubc6p_Ubc7p_Hrd1p_Hrd3p_Der1p_complex)
   PAS_chr2-2_0346_GPI_G6_misf_G4 → PAS_chr2-2_0346_GPI_G6_misf_G5  (endoplasmic reticulum)

3321. PAS chr2-2 0346 GPI G6 ERADM2 sec Ubc6p Ubc7p Doa10p complex (PAS_chr2-2_0346_ERADM2_sec_Ubc6p_Ubc7p_Doa10p_complex)
   PAS_chr2-2_0346_GPI_G6_misf_G4 → PAS_chr2-2_0346_GPI_G6_misf_G5  (endoplasmic reticulum)

3322. PAS chr2-2 0346 GPI G6 cycle accumulation (PAS_chr2-2_0346_cycle_accumulation)
   PAS_chr2-2_0346_GPI_G6_misf → PAS_chr2-2_0346_GPI_G6_misf2  (endoplasmic reticulum)

3323. PAS chr2-2 0346 GPI G6 cycle accumulation sec acc kar2p complex (PAS_chr2-2_0346_cycle_accumulation_sec_acc_Kar2p_complex)
   30 ATP + 30 H2O + PAS_chr2-2_0346_GPI_G6_misf2 → 30 ADP + 30 Phosphate + 30 H+ + PAS_chr2-2_0346_GPI_G6_misfolding_acc  (endoplasmic reticulum)

3324. PAS_chr2-2_0346_GPI_G6_COPII_GPI_ERGL1C_sec_Sec12p_Sar1p_Sec23p_Sec24p_Emp24p_Erp1p_Erp2p_Erv25p_Bos1p_Bet1p_complex Pre budding complex forming for GPI-anchored proteins (PAS_chr2-2_0346_COPII_GPI_ERGL1C_sec_Sec12p_Sar1p_Sec23p_Sec24p_Emp24p_Erp1p_Erp2p_Erv25p_Bos1p_Bet1p_complex)
   H2O + GTP + PAS_chr2-2_0346_GPI_G6 → Phosphate + H+ + GDP + PAS_chr2-2_0346_GPI_G6_GPI_G1_COP  (endoplasmic reticulum)

3325. PAS_chr2-2_0346_GPI_G6_COPII_GPI_ERGL1C_sec_Sec12p_Sar1p_Shl23p_Lst1p_Emp24p_Erp1p_Erp2p_Erv25p_Bos1p_Bet1p_complex Pre budding complex forming for GPI-anchored proteins (PAS_chr2-2_0346_COPII_GPI_ERGL1C_sec_Sec12p_Sar1p_Shl23p_Lst1p_Emp24p_Erp1p_Erp2p_Erv25p_Bos1p_Bet1p_complex)
   H2O + GTP + PAS_chr2-2_0346_GPI_G6 → Phosphate + H+ + GDP + PAS_chr2-2_0346_GPI_G6_GPI_G1_COP  (endoplasmic reticulum)

3326. PAS_chr2-2_0160_GPI_G6_M9_Survaliancecplx formation of misfoled protein_Yos9p_Hrd3p_Hrd1p_Usa1p_Der1p (PAS_chr2-2_0160_ERADL_sec_Ubc6p_Ubc7p_Yos9p_Hrd1p_Hrd3p_Der1p_Usa1p_complex)
   PAS_chr2-2_0160_GPI_G6_M9_misf_G4 → PAS_chr2-2_0160_GPI_G6_M9_misf_G5  (endoplasmic reticulum)

3327. PAS chr2-2 0160 GPI G6 M9 cycle accumulation (PAS_chr2-2_0160_cycle_accumulation)
   PAS_chr2-2_0160_GPI_G6_M9_misf → PAS_chr2-2_0160_GPI_G6_M9_misf2  (endoplasmic reticulum)

3328. PAS chr2-2 0160 GPI G6 M9 cycle accumulation sec acc kar2p complex (PAS_chr2-2_0160_cycle_accumulation_sec_acc_Kar2p_complex)
   120 ATP + 120 H2O + PAS_chr2-2_0160_GPI_G6_M9_misf2 → 120 ADP + 120 Phosphate + 120 H+ + PAS_chr2-2_0160_GPI_G6_M9_misfolding_acc  (endoplasmic reticulum)

3329. PAS_chr2-1_0257_GPI_G6_OG_M1_M9_Survaliancecplx formation of misfoled protein_Yos9p_Hrd3p_Hrd1p_Usa1p_Der1p (PAS_chr2-1_0257_ERADL_sec_Ubc6p_Ubc7p_Yos9p_Hrd1p_Hrd3p_Der1p_Usa1p_complex)
   PAS_chr2-1_0257_GPI_G6_OG_M1_M9_misf_G4 → PAS_chr2-1_0257_GPI_G6_OG_M1_M9_misf_G5  (endoplasmic reticulum)

3330. PAS chr2-1 0257 GPI G6 OG M1 M9 cycle accumulation (PAS_chr2-1_0257_cycle_accumulation)
   PAS_chr2-1_0257_GPI_G6_OG_M1_M9_misf → PAS_chr2-1_0257_GPI_G6_OG_M1_M9_misf2  (endoplasmic reticulum)

3331. PAS chr2-1 0257 GPI G6 OG M1 M9 cycle accumulation sec acc kar2p complex (PAS_chr2-1_0257_cycle_accumulation_sec_acc_Kar2p_complex)
   110 ATP + 110 H2O + PAS_chr2-1_0257_GPI_G6_OG_M1_M9_misf2 → 110 ADP + 110 Phosphate + 110 H+ + PAS_chr2-1_0257_GPI_G6_OG_M1_M9_misfolding_acc  (endoplasmic reticulum)

3332. PAS_chr1-4_0064_GPI_G6_M9_Survaliancecplx formation of misfoled protein_Yos9p_Hrd3p_Hrd1p_Usa1p_Der1p (PAS_chr1-4_0064_ERADL_sec_Ubc6p_Ubc7p_Yos9p_Hrd1p_Hrd3p_Der1p_Usa1p_complex)
   PAS_chr1-4_0064_GPI_G6_M9_misf_G4 → PAS_chr1-4_0064_GPI_G6_M9_misf_G5  (endoplasmic reticulum)

3333. PAS chr1-4 0064 GPI G6 M9 cycle accumulation (PAS_chr1-4_0064_cycle_accumulation)
   PAS_chr1-4_0064_GPI_G6_M9_misf → PAS_chr1-4_0064_GPI_G6_M9_misf2  (endoplasmic reticulum)

3334. PAS chr1-4 0064 GPI G6 M9 cycle accumulation sec acc kar2p complex (PAS_chr1-4_0064_cycle_accumulation_sec_acc_Kar2p_complex)
   130 ATP + 130 H2O + PAS_chr1-4_0064_GPI_G6_M9_misf2 → 130 ADP + 130 Phosphate + 130 H+ + PAS_chr1-4_0064_GPI_G6_M9_misfolding_acc  (endoplasmic reticulum)

3335. PAS chr1-1 0459 GPI G6 sec Ubc6p Ubc7p Hrd1p Hrd3p Der1p complex (PAS_chr1-1_0459_ERADM_sec_Ubc6p_Ubc7p_Hrd1p_Hrd3p_Der1p_complex)
   PAS_chr1-1_0459_GPI_G6_misf_G4 → PAS_chr1-1_0459_GPI_G6_misf_G5  (endoplasmic reticulum)

3336. PAS chr1-1 0459 GPI G6 ERADM2 sec Ubc6p Ubc7p Doa10p complex (PAS_chr1-1_0459_ERADM2_sec_Ubc6p_Ubc7p_Doa10p_complex)
   PAS_chr1-1_0459_GPI_G6_misf_G4 → PAS_chr1-1_0459_GPI_G6_misf_G5  (endoplasmic reticulum)

3337. PAS chr1-1 0459 GPI G6 cycle accumulation (PAS_chr1-1_0459_cycle_accumulation)
   PAS_chr1-1_0459_GPI_G6_misf → PAS_chr1-1_0459_GPI_G6_misf2  (endoplasmic reticulum)

3338. PAS chr1-1 0459 GPI G6 cycle accumulation sec acc kar2p complex (PAS_chr1-1_0459_cycle_accumulation_sec_acc_Kar2p_complex)
   70 ATP + 70 H2O + PAS_chr1-1_0459_GPI_G6_misf2 → 70 ADP + 70 Phosphate + 70 H+ + PAS_chr1-1_0459_GPI_G6_misfolding_acc  (endoplasmic reticulum)

3339. PAS_chr1-1_0459_GPI_G6_COPII_GPI_ERGL1C_sec_Sec12p_Sar1p_Sec23p_Sec24p_Emp24p_Erp1p_Erp2p_Erv25p_Bos1p_Bet1p_complex Pre budding complex forming for GPI-anchored proteins (PAS_chr1-1_0459_COPII_GPI_ERGL1C_sec_Sec12p_Sar1p_Sec23p_Sec24p_Emp24p_Erp1p_Erp2p_Erv25p_Bos1p_Bet1p_complex)
   H2O + GTP + PAS_chr1-1_0459_GPI_G6 → Phosphate + H+ + GDP + PAS_chr1-1_0459_GPI_G6_GPI_G1_COP  (endoplasmic reticulum)

3340. PAS_chr1-1_0459_GPI_G6_COPII_GPI_ERGL1C_sec_Sec12p_Sar1p_Shl23p_Lst1p_Emp24p_Erp1p_Erp2p_Erv25p_Bos1p_Bet1p_complex Pre budding complex forming for GPI-anchored proteins (PAS_chr1-1_0459_COPII_GPI_ERGL1C_sec_Sec12p_Sar1p_Shl23p_Lst1p_Emp24p_Erp1p_Erp2p_Erv25p_Bos1p_Bet1p_complex)
   H2O + GTP + PAS_chr1-1_0459_GPI_G6 → Phosphate + H+ + GDP + PAS_chr1-1_0459_GPI_G6_GPI_G1_COP  (endoplasmic reticulum)

3341. PAS_chr1-3_0226_GPI_G6_M9_Survaliancecplx formation of misfoled protein_Yos9p_Hrd3p_Hrd1p_Usa1p_Der1p (PAS_chr1-3_0226_ERADL_sec_Ubc6p_Ubc7p_Yos9p_Hrd1p_Hrd3p_Der1p_Usa1p_complex)
   PAS_chr1-3_0226_GPI_G6_M9_misf_G4 → PAS_chr1-3_0226_GPI_G6_M9_misf_G5  (endoplasmic reticulum)

3342. PAS chr1-3 0226 GPI G6 M9 cycle accumulation (PAS_chr1-3_0226_cycle_accumulation)
   PAS_chr1-3_0226_GPI_G6_M9_misf → PAS_chr1-3_0226_GPI_G6_M9_misf2  (endoplasmic reticulum)

3343. PAS chr1-3 0226 GPI G6 M9 cycle accumulation sec acc kar2p complex (PAS_chr1-3_0226_cycle_accumulation_sec_acc_Kar2p_complex)
   130 ATP + 130 H2O + PAS_chr1-3_0226_GPI_G6_M9_misf2 → 130 ADP + 130 Phosphate + 130 H+ + PAS_chr1-3_0226_GPI_G6_M9_misfolding_acc  (endoplasmic reticulum)

3344. PAS_chr1-4_0064_GPI_the luminal part of the protein is attached to a GPI anchor via a phosphoethanolaminethe luminal part of the protein is attached to a GPI anchor via a phosphoethanolamine_GPIR_complex (PAS_chr1-4_0064_GPIRI_sec_GPIR_complex)
   6-O-2-O-((2-aminoethyl)phosphoryl)-alpha-D-mannosyl-(1-2)-{alpha-D-mannosyl-2-O-((2-aminoethyl)phosphoryl)-(1-2)-alpha-D-mannosyl-(1-6)-2-O-((2-aminoethyl)phosphoryl)-alpha-D-mannosyl-(1-4)-alpha-D-glucosaminyl}-O-acyl-1-phosphatidyl-1D-myo-inositol + PAS_chr1-4_0064 → H2O + PAS_chr1-4_0064_GPI_G1  (endoplasmic reticulum)

3345. PAS_chr1-4_0064_GPI_removes the acyl chain from the inositol_Bst1p (PAS_chr1-4_0064_GPIRII_sec_Bst1p_complex)
   PAS_chr1-4_0064_GPI_G1 → hdca + PAS_chr1-4_0064_GPI_G2  (endoplasmic reticulum)

3346. PAS_chr1-4_0064_GPI_removal of the unsaturated acyl chain at the sn-2 position of diacylglycerol to form lyso-GPI_Per1p (PAS_chr1-4_0064_GPIRIII_sec_Per1p_complex)
   H2O + PAS_chr1-4_0064_GPI_G2 → ocdcea + PAS_chr1-4_0064_GPI_G3  (endoplasmic reticulum)

3347. PAS_chr1-4_0064_GPI_C26 saturated acyl chain is transferred to the sn-2 position_Gup1p (PAS_chr1-4_0064_GPIRIV_sec_Gup1p_complex)
   Hexacosanoyl-CoA + PAS_chr1-4_0064_GPI_G3 → H+ + CoA + PAS_chr1-4_0064_GPI_G4  (endoplasmic reticulum)

3348. PAS_chr1-4_0064_GPI_the lipid moiety is further changed to ceramide consisting of PHS with a hydroxy-C26 fatty acid_Cwh43p_Las21p_Mcd4p_complex (PAS_chr1-4_0064_GPIRV_sec_Cwh43p_Las21p_Mcd4p_complex)
   Ceramide 3 Phytosphingosinen C260OH C44H89NO5 + PAS_chr1-4_0064_GPI_G4 → 1,2-Diacylglycerol, yeast-specific + PAS_chr1-4_0064_GPI_G5  (endoplasmic reticulum)

3349. PAS_chr1-4_0064_GPI_removes a PEtN on the second mannose_Ted1p (PAS_chr1-4_0064_GPIRVI_sec_Ted1p_complex)
   H2O + PAS_chr1-4_0064_GPI_G5 → ethamp + PAS_chr1-4_0064_GPI_G6  (endoplasmic reticulum)

3350. PAS_chr2-1_0257_GPI_the luminal part of the protein is attached to a GPI anchor via a phosphoethanolaminethe luminal part of the protein is attached to a GPI anchor via a phosphoethanolamine_GPIR_complex (PAS_chr2-1_0257_GPIRI_sec_GPIR_complex)
   6-O-2-O-((2-aminoethyl)phosphoryl)-alpha-D-mannosyl-(1-2)-{alpha-D-mannosyl-2-O-((2-aminoethyl)phosphoryl)-(1-2)-alpha-D-mannosyl-(1-6)-2-O-((2-aminoethyl)phosphoryl)-alpha-D-mannosyl-(1-4)-alpha-D-glucosaminyl}-O-acyl-1-phosphatidyl-1D-myo-inositol + PAS_chr2-1_0257 → H2O + PAS_chr2-1_0257_GPI_G1  (endoplasmic reticulum)

3351. PAS_chr2-1_0257_GPI_removes the acyl chain from the inositol_Bst1p (PAS_chr2-1_0257_GPIRII_sec_Bst1p_complex)
   PAS_chr2-1_0257_GPI_G1 → hdca + PAS_chr2-1_0257_GPI_G2  (endoplasmic reticulum)

3352. PAS_chr2-1_0257_GPI_removal of the unsaturated acyl chain at the sn-2 position of diacylglycerol to form lyso-GPI_Per1p (PAS_chr2-1_0257_GPIRIII_sec_Per1p_complex)
   H2O + PAS_chr2-1_0257_GPI_G2 → ocdcea + PAS_chr2-1_0257_GPI_G3  (endoplasmic reticulum)

3353. PAS_chr2-1_0257_GPI_C26 saturated acyl chain is transferred to the sn-2 position_Gup1p (PAS_chr2-1_0257_GPIRIV_sec_Gup1p_complex)
   Hexacosanoyl-CoA + PAS_chr2-1_0257_GPI_G3 → H+ + CoA + PAS_chr2-1_0257_GPI_G4  (endoplasmic reticulum)

3354. PAS_chr2-1_0257_GPI_the lipid moiety is further changed to ceramide consisting of PHS with a hydroxy-C26 fatty acid_Cwh43p_Las21p_Mcd4p_complex (PAS_chr2-1_0257_GPIRV_sec_Cwh43p_Las21p_Mcd4p_complex)
   Ceramide 3 Phytosphingosinen C260OH C44H89NO5 + PAS_chr2-1_0257_GPI_G4 → 1,2-Diacylglycerol, yeast-specific + PAS_chr2-1_0257_GPI_G5  (endoplasmic reticulum)

3355. PAS_chr2-1_0257_GPI_removes a PEtN on the second mannose_Ted1p (PAS_chr2-1_0257_GPIRVI_sec_Ted1p_complex)
   H2O + PAS_chr2-1_0257_GPI_G5 → ethamp + PAS_chr2-1_0257_GPI_G6  (endoplasmic reticulum)

3356. PAS_chr2-2_0160_GPI_the luminal part of the protein is attached to a GPI anchor via a phosphoethanolaminethe luminal part of the protein is attached to a GPI anchor via a phosphoethanolamine_GPIR_complex (PAS_chr2-2_0160_GPIRI_sec_GPIR_complex)
   6-O-2-O-((2-aminoethyl)phosphoryl)-alpha-D-mannosyl-(1-2)-{alpha-D-mannosyl-2-O-((2-aminoethyl)phosphoryl)-(1-2)-alpha-D-mannosyl-(1-6)-2-O-((2-aminoethyl)phosphoryl)-alpha-D-mannosyl-(1-4)-alpha-D-glucosaminyl}-O-acyl-1-phosphatidyl-1D-myo-inositol + PAS_chr2-2_0160 → H2O + PAS_chr2-2_0160_GPI_G1  (endoplasmic reticulum)

3357. PAS_chr2-2_0160_GPI_removes the acyl chain from the inositol_Bst1p (PAS_chr2-2_0160_GPIRII_sec_Bst1p_complex)
   PAS_chr2-2_0160_GPI_G1 → hdca + PAS_chr2-2_0160_GPI_G2  (endoplasmic reticulum)

3358. PAS_chr2-2_0160_GPI_removal of the unsaturated acyl chain at the sn-2 position of diacylglycerol to form lyso-GPI_Per1p (PAS_chr2-2_0160_GPIRIII_sec_Per1p_complex)
   H2O + PAS_chr2-2_0160_GPI_G2 → ocdcea + PAS_chr2-2_0160_GPI_G3  (endoplasmic reticulum)

3359. PAS_chr2-2_0160_GPI_C26 saturated acyl chain is transferred to the sn-2 position_Gup1p (PAS_chr2-2_0160_GPIRIV_sec_Gup1p_complex)
   Hexacosanoyl-CoA + PAS_chr2-2_0160_GPI_G3 → H+ + CoA + PAS_chr2-2_0160_GPI_G4  (endoplasmic reticulum)

3360. PAS_chr2-2_0160_GPI_the lipid moiety is further changed to ceramide consisting of PHS with a hydroxy-C26 fatty acid_Cwh43p_Las21p_Mcd4p_complex (PAS_chr2-2_0160_GPIRV_sec_Cwh43p_Las21p_Mcd4p_complex)
   Ceramide 3 Phytosphingosinen C260OH C44H89NO5 + PAS_chr2-2_0160_GPI_G4 → 1,2-Diacylglycerol, yeast-specific + PAS_chr2-2_0160_GPI_G5  (endoplasmic reticulum)

3361. PAS_chr2-2_0160_GPI_removes a PEtN on the second mannose_Ted1p (PAS_chr2-2_0160_GPIRVI_sec_Ted1p_complex)
   H2O + PAS_chr2-2_0160_GPI_G5 → ethamp + PAS_chr2-2_0160_GPI_G6  (endoplasmic reticulum)

3362. PAS_chr2-2_0346_GPI_the luminal part of the protein is attached to a GPI anchor via a phosphoethanolaminethe luminal part of the protein is attached to a GPI anchor via a phosphoethanolamine_GPIR_complex (PAS_chr2-2_0346_GPIRI_sec_GPIR_complex)
   6-O-2-O-((2-aminoethyl)phosphoryl)-alpha-D-mannosyl-(1-2)-{alpha-D-mannosyl-2-O-((2-aminoethyl)phosphoryl)-(1-2)-alpha-D-mannosyl-(1-6)-2-O-((2-aminoethyl)phosphoryl)-alpha-D-mannosyl-(1-4)-alpha-D-glucosaminyl}-O-acyl-1-phosphatidyl-1D-myo-inositol + PAS_chr2-2_0346 → H2O + PAS_chr2-2_0346_GPI_G1  (endoplasmic reticulum)

3363. PAS_chr2-2_0346_GPI_removes the acyl chain from the inositol_Bst1p (PAS_chr2-2_0346_GPIRII_sec_Bst1p_complex)
   PAS_chr2-2_0346_GPI_G1 → hdca + PAS_chr2-2_0346_GPI_G2  (endoplasmic reticulum)

3364. PAS_chr2-2_0346_GPI_removal of the unsaturated acyl chain at the sn-2 position of diacylglycerol to form lyso-GPI_Per1p (PAS_chr2-2_0346_GPIRIII_sec_Per1p_complex)
   H2O + PAS_chr2-2_0346_GPI_G2 → ocdcea + PAS_chr2-2_0346_GPI_G3  (endoplasmic reticulum)

3365. PAS_chr2-2_0346_GPI_C26 saturated acyl chain is transferred to the sn-2 position_Gup1p (PAS_chr2-2_0346_GPIRIV_sec_Gup1p_complex)
   Hexacosanoyl-CoA + PAS_chr2-2_0346_GPI_G3 → H+ + CoA + PAS_chr2-2_0346_GPI_G4  (endoplasmic reticulum)

3366. PAS_chr2-2_0346_GPI_the lipid moiety is further changed to ceramide consisting of PHS with a hydroxy-C26 fatty acid_Cwh43p_Las21p_Mcd4p_complex (PAS_chr2-2_0346_GPIRV_sec_Cwh43p_Las21p_Mcd4p_complex)
   Ceramide 3 Phytosphingosinen C260OH C44H89NO5 + PAS_chr2-2_0346_GPI_G4 → 1,2-Diacylglycerol, yeast-specific + PAS_chr2-2_0346_GPI_G5  (endoplasmic reticulum)

3367. PAS_chr2-2_0346_GPI_removes a PEtN on the second mannose_Ted1p (PAS_chr2-2_0346_GPIRVI_sec_Ted1p_complex)
   H2O + PAS_chr2-2_0346_GPI_G5 → ethamp + PAS_chr2-2_0346_GPI_G6  (endoplasmic reticulum)

3368. PAS_chr3_0291_GPI_the luminal part of the protein is attached to a GPI anchor via a phosphoethanolaminethe luminal part of the protein is attached to a GPI anchor via a phosphoethanolamine_GPIR_complex (PAS_chr3_0291_GPIRI_sec_GPIR_complex)
   6-O-2-O-((2-aminoethyl)phosphoryl)-alpha-D-mannosyl-(1-2)-{alpha-D-mannosyl-2-O-((2-aminoethyl)phosphoryl)-(1-2)-alpha-D-mannosyl-(1-6)-2-O-((2-aminoethyl)phosphoryl)-alpha-D-mannosyl-(1-4)-alpha-D-glucosaminyl}-O-acyl-1-phosphatidyl-1D-myo-inositol + PAS_chr3_0291 → H2O + PAS_chr3_0291_GPI_G1  (endoplasmic reticulum)

3369. PAS_chr3_0291_GPI_removes the acyl chain from the inositol_Bst1p (PAS_chr3_0291_GPIRII_sec_Bst1p_complex)
   PAS_chr3_0291_GPI_G1 → hdca + PAS_chr3_0291_GPI_G2  (endoplasmic reticulum)

3370. PAS_chr3_0291_GPI_removal of the unsaturated acyl chain at the sn-2 position of diacylglycerol to form lyso-GPI_Per1p (PAS_chr3_0291_GPIRIII_sec_Per1p_complex)
   H2O + PAS_chr3_0291_GPI_G2 → ocdcea + PAS_chr3_0291_GPI_G3  (endoplasmic reticulum)

3371. PAS_chr3_0291_GPI_C26 saturated acyl chain is transferred to the sn-2 position_Gup1p (PAS_chr3_0291_GPIRIV_sec_Gup1p_complex)
   Hexacosanoyl-CoA + PAS_chr3_0291_GPI_G3 → H+ + CoA + PAS_chr3_0291_GPI_G4  (endoplasmic reticulum)

3372. PAS_chr3_0291_GPI_the lipid moiety is further changed to ceramide consisting of PHS with a hydroxy-C26 fatty acid_Cwh43p_Las21p_Mcd4p_complex (PAS_chr3_0291_GPIRV_sec_Cwh43p_Las21p_Mcd4p_complex)
   Ceramide 3 Phytosphingosinen C260OH C44H89NO5 + PAS_chr3_0291_GPI_G4 → 1,2-Diacylglycerol, yeast-specific + PAS_chr3_0291_GPI_G5  (endoplasmic reticulum)

3373. PAS_chr3_0291_GPI_removes a PEtN on the second mannose_Ted1p (PAS_chr3_0291_GPIRVI_sec_Ted1p_complex)
   H2O + PAS_chr3_0291_GPI_G5 → ethamp + PAS_chr3_0291_GPI_G6  (endoplasmic reticulum)

3374. PAS_chr3_0306_GPI_the luminal part of the protein is attached to a GPI anchor via a phosphoethanolaminethe luminal part of the protein is attached to a GPI anchor via a phosphoethanolamine_GPIR_complex (PAS_chr3_0306_GPIRI_sec_GPIR_complex)
   6-O-2-O-((2-aminoethyl)phosphoryl)-alpha-D-mannosyl-(1-2)-{alpha-D-mannosyl-2-O-((2-aminoethyl)phosphoryl)-(1-2)-alpha-D-mannosyl-(1-6)-2-O-((2-aminoethyl)phosphoryl)-alpha-D-mannosyl-(1-4)-alpha-D-glucosaminyl}-O-acyl-1-phosphatidyl-1D-myo-inositol + PAS_chr3_0306 → H2O + PAS_chr3_0306_GPI_G1  (endoplasmic reticulum)

3375. PAS_chr3_0306_GPI_removes the acyl chain from the inositol_Bst1p (PAS_chr3_0306_GPIRII_sec_Bst1p_complex)
   PAS_chr3_0306_GPI_G1 → hdca + PAS_chr3_0306_GPI_G2  (endoplasmic reticulum)

3376. PAS_chr3_0306_GPI_removal of the unsaturated acyl chain at the sn-2 position of diacylglycerol to form lyso-GPI_Per1p (PAS_chr3_0306_GPIRIII_sec_Per1p_complex)
   H2O + PAS_chr3_0306_GPI_G2 → ocdcea + PAS_chr3_0306_GPI_G3  (endoplasmic reticulum)

3377. PAS_chr3_0306_GPI_C26 saturated acyl chain is transferred to the sn-2 position_Gup1p (PAS_chr3_0306_GPIRIV_sec_Gup1p_complex)
   Hexacosanoyl-CoA + PAS_chr3_0306_GPI_G3 → H+ + CoA + PAS_chr3_0306_GPI_G4  (endoplasmic reticulum)

3378. PAS_chr3_0306_GPI_the lipid moiety is further changed to ceramide consisting of PHS with a hydroxy-C26 fatty acid_Cwh43p_Las21p_Mcd4p_complex (PAS_chr3_0306_GPIRV_sec_Cwh43p_Las21p_Mcd4p_complex)
   Ceramide 3 Phytosphingosinen C260OH C44H89NO5 + PAS_chr3_0306_GPI_G4 → 1,2-Diacylglycerol, yeast-specific + PAS_chr3_0306_GPI_G5  (endoplasmic reticulum)

3379. PAS_chr3_0306_GPI_removes a PEtN on the second mannose_Ted1p (PAS_chr3_0306_GPIRVI_sec_Ted1p_complex)
   H2O + PAS_chr3_0306_GPI_G5 → ethamp + PAS_chr3_0306_GPI_G6  (endoplasmic reticulum)

3380. PAS_chr3_0369_GPI_the luminal part of the protein is attached to a GPI anchor via a phosphoethanolaminethe luminal part of the protein is attached to a GPI anchor via a phosphoethanolamine_GPIR_complex (PAS_chr3_0369_GPIRI_sec_GPIR_complex)
   6-O-2-O-((2-aminoethyl)phosphoryl)-alpha-D-mannosyl-(1-2)-{alpha-D-mannosyl-2-O-((2-aminoethyl)phosphoryl)-(1-2)-alpha-D-mannosyl-(1-6)-2-O-((2-aminoethyl)phosphoryl)-alpha-D-mannosyl-(1-4)-alpha-D-glucosaminyl}-O-acyl-1-phosphatidyl-1D-myo-inositol + PAS_chr3_0369 → H2O + PAS_chr3_0369_GPI_G1  (endoplasmic reticulum)

3381. PAS_chr3_0369_GPI_removes the acyl chain from the inositol_Bst1p (PAS_chr3_0369_GPIRII_sec_Bst1p_complex)
   PAS_chr3_0369_GPI_G1 → hdca + PAS_chr3_0369_GPI_G2  (endoplasmic reticulum)

3382. PAS_chr3_0369_GPI_removal of the unsaturated acyl chain at the sn-2 position of diacylglycerol to form lyso-GPI_Per1p (PAS_chr3_0369_GPIRIII_sec_Per1p_complex)
   H2O + PAS_chr3_0369_GPI_G2 → ocdcea + PAS_chr3_0369_GPI_G3  (endoplasmic reticulum)

3383. PAS_chr3_0369_GPI_C26 saturated acyl chain is transferred to the sn-2 position_Gup1p (PAS_chr3_0369_GPIRIV_sec_Gup1p_complex)
   Hexacosanoyl-CoA + PAS_chr3_0369_GPI_G3 → H+ + CoA + PAS_chr3_0369_GPI_G4  (endoplasmic reticulum)

3384. PAS_chr3_0369_GPI_the lipid moiety is further changed to ceramide consisting of PHS with a hydroxy-C26 fatty acid_Cwh43p_Las21p_Mcd4p_complex (PAS_chr3_0369_GPIRV_sec_Cwh43p_Las21p_Mcd4p_complex)
   Ceramide 3 Phytosphingosinen C260OH C44H89NO5 + PAS_chr3_0369_GPI_G4 → 1,2-Diacylglycerol, yeast-specific + PAS_chr3_0369_GPI_G5  (endoplasmic reticulum)

3385. PAS_chr3_0369_GPI_removes a PEtN on the second mannose_Ted1p (PAS_chr3_0369_GPIRVI_sec_Ted1p_complex)
   H2O + PAS_chr3_0369_GPI_G5 → ethamp + PAS_chr3_0369_GPI_G6  (endoplasmic reticulum)

3386. PAS_chr3_0467_GPI_the luminal part of the protein is attached to a GPI anchor via a phosphoethanolaminethe luminal part of the protein is attached to a GPI anchor via a phosphoethanolamine_GPIR_complex (PAS_chr3_0467_GPIRI_sec_GPIR_complex)
   6-O-2-O-((2-aminoethyl)phosphoryl)-alpha-D-mannosyl-(1-2)-{alpha-D-mannosyl-2-O-((2-aminoethyl)phosphoryl)-(1-2)-alpha-D-mannosyl-(1-6)-2-O-((2-aminoethyl)phosphoryl)-alpha-D-mannosyl-(1-4)-alpha-D-glucosaminyl}-O-acyl-1-phosphatidyl-1D-myo-inositol + PAS_chr3_0467 → H2O + PAS_chr3_0467_GPI_G1  (endoplasmic reticulum)

3387. PAS_chr3_0467_GPI_removes the acyl chain from the inositol_Bst1p (PAS_chr3_0467_GPIRII_sec_Bst1p_complex)
   PAS_chr3_0467_GPI_G1 → hdca + PAS_chr3_0467_GPI_G2  (endoplasmic reticulum)

3388. PAS_chr3_0467_GPI_removal of the unsaturated acyl chain at the sn-2 position of diacylglycerol to form lyso-GPI_Per1p (PAS_chr3_0467_GPIRIII_sec_Per1p_complex)
   H2O + PAS_chr3_0467_GPI_G2 → ocdcea + PAS_chr3_0467_GPI_G3  (endoplasmic reticulum)

3389. PAS_chr3_0467_GPI_C26 saturated acyl chain is transferred to the sn-2 position_Gup1p (PAS_chr3_0467_GPIRIV_sec_Gup1p_complex)
   Hexacosanoyl-CoA + PAS_chr3_0467_GPI_G3 → H+ + CoA + PAS_chr3_0467_GPI_G4  (endoplasmic reticulum)

3390. PAS_chr3_0467_GPI_the lipid moiety is further changed to ceramide consisting of PHS with a hydroxy-C26 fatty acid_Cwh43p_Las21p_Mcd4p_complex (PAS_chr3_0467_GPIRV_sec_Cwh43p_Las21p_Mcd4p_complex)
   Ceramide 3 Phytosphingosinen C260OH C44H89NO5 + PAS_chr3_0467_GPI_G4 → 1,2-Diacylglycerol, yeast-specific + PAS_chr3_0467_GPI_G5  (endoplasmic reticulum)

3391. PAS_chr3_0467_GPI_removes a PEtN on the second mannose_Ted1p (PAS_chr3_0467_GPIRVI_sec_Ted1p_complex)
   H2O + PAS_chr3_0467_GPI_G5 → ethamp + PAS_chr3_0467_GPI_G6  (endoplasmic reticulum)

3392. PAS_chr3_1236_GPI_the luminal part of the protein is attached to a GPI anchor via a phosphoethanolaminethe luminal part of the protein is attached to a GPI anchor via a phosphoethanolamine_GPIR_complex (PAS_chr3_1236_GPIRI_sec_GPIR_complex)
   6-O-2-O-((2-aminoethyl)phosphoryl)-alpha-D-mannosyl-(1-2)-{alpha-D-mannosyl-2-O-((2-aminoethyl)phosphoryl)-(1-2)-alpha-D-mannosyl-(1-6)-2-O-((2-aminoethyl)phosphoryl)-alpha-D-mannosyl-(1-4)-alpha-D-glucosaminyl}-O-acyl-1-phosphatidyl-1D-myo-inositol + PAS_chr3_1236 → H2O + PAS_chr3_1236_GPI_G1  (endoplasmic reticulum)

3393. PAS_chr3_1236_GPI_removes the acyl chain from the inositol_Bst1p (PAS_chr3_1236_GPIRII_sec_Bst1p_complex)
   PAS_chr3_1236_GPI_G1 → hdca + PAS_chr3_1236_GPI_G2  (endoplasmic reticulum)

3394. PAS_chr3_1236_GPI_removal of the unsaturated acyl chain at the sn-2 position of diacylglycerol to form lyso-GPI_Per1p (PAS_chr3_1236_GPIRIII_sec_Per1p_complex)
   H2O + PAS_chr3_1236_GPI_G2 → ocdcea + PAS_chr3_1236_GPI_G3  (endoplasmic reticulum)

3395. PAS_chr3_1236_GPI_C26 saturated acyl chain is transferred to the sn-2 position_Gup1p (PAS_chr3_1236_GPIRIV_sec_Gup1p_complex)
   Hexacosanoyl-CoA + PAS_chr3_1236_GPI_G3 → H+ + CoA + PAS_chr3_1236_GPI_G4  (endoplasmic reticulum)

3396. PAS_chr3_1236_GPI_the lipid moiety is further changed to ceramide consisting of PHS with a hydroxy-C26 fatty acid_Cwh43p_Las21p_Mcd4p_complex (PAS_chr3_1236_GPIRV_sec_Cwh43p_Las21p_Mcd4p_complex)
   Ceramide 3 Phytosphingosinen C260OH C44H89NO5 + PAS_chr3_1236_GPI_G4 → 1,2-Diacylglycerol, yeast-specific + PAS_chr3_1236_GPI_G5  (endoplasmic reticulum)

3397. PAS_chr3_1236_GPI_removes a PEtN on the second mannose_Ted1p (PAS_chr3_1236_GPIRVI_sec_Ted1p_complex)
   H2O + PAS_chr3_1236_GPI_G5 → ethamp + PAS_chr3_1236_GPI_G6  (endoplasmic reticulum)

3398. PAS_chr4_0153_GPI_the luminal part of the protein is attached to a GPI anchor via a phosphoethanolaminethe luminal part of the protein is attached to a GPI anchor via a phosphoethanolamine_GPIR_complex (PAS_chr4_0153_GPIRI_sec_GPIR_complex)
   6-O-2-O-((2-aminoethyl)phosphoryl)-alpha-D-mannosyl-(1-2)-{alpha-D-mannosyl-2-O-((2-aminoethyl)phosphoryl)-(1-2)-alpha-D-mannosyl-(1-6)-2-O-((2-aminoethyl)phosphoryl)-alpha-D-mannosyl-(1-4)-alpha-D-glucosaminyl}-O-acyl-1-phosphatidyl-1D-myo-inositol + PAS_chr4_0153 → H2O + PAS_chr4_0153_GPI_G1  (endoplasmic reticulum)

3399. PAS_chr4_0153_GPI_removes the acyl chain from the inositol_Bst1p (PAS_chr4_0153_GPIRII_sec_Bst1p_complex)
   PAS_chr4_0153_GPI_G1 → hdca + PAS_chr4_0153_GPI_G2  (endoplasmic reticulum)

3400. PAS_chr4_0153_GPI_removal of the unsaturated acyl chain at the sn-2 position of diacylglycerol to form lyso-GPI_Per1p (PAS_chr4_0153_GPIRIII_sec_Per1p_complex)
   H2O + PAS_chr4_0153_GPI_G2 → ocdcea + PAS_chr4_0153_GPI_G3  (endoplasmic reticulum)

3401. PAS_chr4_0153_GPI_C26 saturated acyl chain is transferred to the sn-2 position_Gup1p (PAS_chr4_0153_GPIRIV_sec_Gup1p_complex)
   Hexacosanoyl-CoA + PAS_chr4_0153_GPI_G3 → H+ + CoA + PAS_chr4_0153_GPI_G4  (endoplasmic reticulum)

3402. PAS_chr4_0153_GPI_the lipid moiety is further changed to ceramide consisting of PHS with a hydroxy-C26 fatty acid_Cwh43p_Las21p_Mcd4p_complex (PAS_chr4_0153_GPIRV_sec_Cwh43p_Las21p_Mcd4p_complex)
   Ceramide 3 Phytosphingosinen C260OH C44H89NO5 + PAS_chr4_0153_GPI_G4 → 1,2-Diacylglycerol, yeast-specific + PAS_chr4_0153_GPI_G5  (endoplasmic reticulum)

3403. PAS_chr4_0153_GPI_removes a PEtN on the second mannose_Ted1p (PAS_chr4_0153_GPIRVI_sec_Ted1p_complex)
   H2O + PAS_chr4_0153_GPI_G5 → ethamp + PAS_chr4_0153_GPI_G6  (endoplasmic reticulum)

3404. PAS_chr4_0610_GPI_the luminal part of the protein is attached to a GPI anchor via a phosphoethanolaminethe luminal part of the protein is attached to a GPI anchor via a phosphoethanolamine_GPIR_complex (PAS_chr4_0610_GPIRI_sec_GPIR_complex)
   6-O-2-O-((2-aminoethyl)phosphoryl)-alpha-D-mannosyl-(1-2)-{alpha-D-mannosyl-2-O-((2-aminoethyl)phosphoryl)-(1-2)-alpha-D-mannosyl-(1-6)-2-O-((2-aminoethyl)phosphoryl)-alpha-D-mannosyl-(1-4)-alpha-D-glucosaminyl}-O-acyl-1-phosphatidyl-1D-myo-inositol + PAS_chr4_0610 → H2O + PAS_chr4_0610_GPI_G1  (endoplasmic reticulum)

3405. PAS_chr4_0610_GPI_removes the acyl chain from the inositol_Bst1p (PAS_chr4_0610_GPIRII_sec_Bst1p_complex)
   PAS_chr4_0610_GPI_G1 → hdca + PAS_chr4_0610_GPI_G2  (endoplasmic reticulum)

3406. PAS_chr4_0610_GPI_removal of the unsaturated acyl chain at the sn-2 position of diacylglycerol to form lyso-GPI_Per1p (PAS_chr4_0610_GPIRIII_sec_Per1p_complex)
   H2O + PAS_chr4_0610_GPI_G2 → ocdcea + PAS_chr4_0610_GPI_G3  (endoplasmic reticulum)

3407. PAS_chr4_0610_GPI_C26 saturated acyl chain is transferred to the sn-2 position_Gup1p (PAS_chr4_0610_GPIRIV_sec_Gup1p_complex)
   Hexacosanoyl-CoA + PAS_chr4_0610_GPI_G3 → H+ + CoA + PAS_chr4_0610_GPI_G4  (endoplasmic reticulum)

3408. PAS_chr4_0610_GPI_the lipid moiety is further changed to ceramide consisting of PHS with a hydroxy-C26 fatty acid_Cwh43p_Las21p_Mcd4p_complex (PAS_chr4_0610_GPIRV_sec_Cwh43p_Las21p_Mcd4p_complex)
   Ceramide 3 Phytosphingosinen C260OH C44H89NO5 + PAS_chr4_0610_GPI_G4 → 1,2-Diacylglycerol, yeast-specific + PAS_chr4_0610_GPI_G5  (endoplasmic reticulum)

3409. PAS_chr4_0610_GPI_removes a PEtN on the second mannose_Ted1p (PAS_chr4_0610_GPIRVI_sec_Ted1p_complex)
   H2O + PAS_chr4_0610_GPI_G5 → ethamp + PAS_chr4_0610_GPI_G6  (endoplasmic reticulum)

3410. PAS_chr4_0953_GPI_the luminal part of the protein is attached to a GPI anchor via a phosphoethanolaminethe luminal part of the protein is attached to a GPI anchor via a phosphoethanolamine_GPIR_complex (PAS_chr4_0953_GPIRI_sec_GPIR_complex)
   6-O-2-O-((2-aminoethyl)phosphoryl)-alpha-D-mannosyl-(1-2)-{alpha-D-mannosyl-2-O-((2-aminoethyl)phosphoryl)-(1-2)-alpha-D-mannosyl-(1-6)-2-O-((2-aminoethyl)phosphoryl)-alpha-D-mannosyl-(1-4)-alpha-D-glucosaminyl}-O-acyl-1-phosphatidyl-1D-myo-inositol + PAS_chr4_0953 → H2O + PAS_chr4_0953_GPI_G1  (endoplasmic reticulum)

3411. PAS_chr4_0953_GPI_removes the acyl chain from the inositol_Bst1p (PAS_chr4_0953_GPIRII_sec_Bst1p_complex)
   PAS_chr4_0953_GPI_G1 → hdca + PAS_chr4_0953_GPI_G2  (endoplasmic reticulum)

3412. PAS_chr4_0953_GPI_removal of the unsaturated acyl chain at the sn-2 position of diacylglycerol to form lyso-GPI_Per1p (PAS_chr4_0953_GPIRIII_sec_Per1p_complex)
   H2O + PAS_chr4_0953_GPI_G2 → ocdcea + PAS_chr4_0953_GPI_G3  (endoplasmic reticulum)

3413. PAS_chr4_0953_GPI_C26 saturated acyl chain is transferred to the sn-2 position_Gup1p (PAS_chr4_0953_GPIRIV_sec_Gup1p_complex)
   Hexacosanoyl-CoA + PAS_chr4_0953_GPI_G3 → H+ + CoA + PAS_chr4_0953_GPI_G4  (endoplasmic reticulum)

3414. PAS_chr4_0953_GPI_the lipid moiety is further changed to ceramide consisting of PHS with a hydroxy-C26 fatty acid_Cwh43p_Las21p_Mcd4p_complex (PAS_chr4_0953_GPIRV_sec_Cwh43p_Las21p_Mcd4p_complex)
   Ceramide 3 Phytosphingosinen C260OH C44H89NO5 + PAS_chr4_0953_GPI_G4 → 1,2-Diacylglycerol, yeast-specific + PAS_chr4_0953_GPI_G5  (endoplasmic reticulum)

3415. PAS_chr4_0953_GPI_removes a PEtN on the second mannose_Ted1p (PAS_chr4_0953_GPIRVI_sec_Ted1p_complex)
   H2O + PAS_chr4_0953_GPI_G5 → ethamp + PAS_chr4_0953_GPI_G6  (endoplasmic reticulum)

3416. PAS_chr1-1_0437_GPI_the luminal part of the protein is attached to a GPI anchor via a phosphoethanolaminethe luminal part of the protein is attached to a GPI anchor via a phosphoethanolamine_GPIR_complex (PAS_chr1-1_0437_GPIRI_sec_GPIR_complex)
   6-O-2-O-((2-aminoethyl)phosphoryl)-alpha-D-mannosyl-(1-2)-{alpha-D-mannosyl-2-O-((2-aminoethyl)phosphoryl)-(1-2)-alpha-D-mannosyl-(1-6)-2-O-((2-aminoethyl)phosphoryl)-alpha-D-mannosyl-(1-4)-alpha-D-glucosaminyl}-O-acyl-1-phosphatidyl-1D-myo-inositol + PAS_chr1-1_0437 → H2O + PAS_chr1-1_0437_GPI_G1  (endoplasmic reticulum)

3417. PAS_chr1-1_0437_GPI_removes the acyl chain from the inositol_Bst1p (PAS_chr1-1_0437_GPIRII_sec_Bst1p_complex)
   PAS_chr1-1_0437_GPI_G1 → hdca + PAS_chr1-1_0437_GPI_G2  (endoplasmic reticulum)

3418. PAS_chr1-1_0437_GPI_removal of the unsaturated acyl chain at the sn-2 position of diacylglycerol to form lyso-GPI_Per1p (PAS_chr1-1_0437_GPIRIII_sec_Per1p_complex)
   H2O + PAS_chr1-1_0437_GPI_G2 → ocdcea + PAS_chr1-1_0437_GPI_G3  (endoplasmic reticulum)

3419. PAS_chr1-1_0437_GPI_C26 saturated acyl chain is transferred to the sn-2 position_Gup1p (PAS_chr1-1_0437_GPIRIV_sec_Gup1p_complex)
   Hexacosanoyl-CoA + PAS_chr1-1_0437_GPI_G3 → H+ + CoA + PAS_chr1-1_0437_GPI_G4  (endoplasmic reticulum)

3420. PAS_chr1-1_0437_GPI_the lipid moiety is further changed to ceramide consisting of PHS with a hydroxy-C26 fatty acid_Cwh43p_Las21p_Mcd4p_complex (PAS_chr1-1_0437_GPIRV_sec_Cwh43p_Las21p_Mcd4p_complex)
   Ceramide 3 Phytosphingosinen C260OH C44H89NO5 + PAS_chr1-1_0437_GPI_G4 → 1,2-Diacylglycerol, yeast-specific + PAS_chr1-1_0437_GPI_G5  (endoplasmic reticulum)

3421. PAS_chr1-1_0437_GPI_removes a PEtN on the second mannose_Ted1p (PAS_chr1-1_0437_GPIRVI_sec_Ted1p_complex)
   H2O + PAS_chr1-1_0437_GPI_G5 → ethamp + PAS_chr1-1_0437_GPI_G6  (endoplasmic reticulum)